Vitamin B6 metabolism in Gardnerella vaginalis
Subsystem of 2702.101 (emmamglass/Gardnerella_Pangenome), a genome-scale metabolic model of Gardnerella vaginalis. It holds 4 reactions and 4 genes.
The model file names no subsystems; reactions are grouped by the subsystem or pathway that their identifiers have in BiGG, VMH, KEGG or MetaCyc, so a group may be only a fragment of its pathway.
The model names genes by KEGG entries, such as gva:HMPREF0424_1019. These are probably homologs, not this organism's own genes.

1. O-Phospho-4-hydroxy-L-threonine phospho-lyase (adding water) (rxn03446_c), EC 4.2.3.1
   4-(Phosphonooxy)-threonine + H2O → 4-Hydroxy-L-threonine + Phosphate  (cytosol)
   Genes: gva:HMPREF0424_1019

2. R07456 (rxn15678_c)
   Pyridoxal phosphate + L-Glutamate → L-Glutamine + Glyceraldehyde3-phosphate + D-Ribulose5-phosphate  (cytosol)
   Genes: gva:HMPREF0424_1060 or gva:HMPREF0424_1059

3. PYRIDOXINE-4-DEHYDROGENASE-RXN (rxn38275_c), EC 1.1.1.65
   Pyridoxol + NADP ⇌ Pyridoxal + NADPH + H+  (cytosol)
   Genes: gvg:HMPREF0421_20336

4. pyridoxal-5'-phosphate phosphohydrolase (rxn00123_c), EC 3.1.3.74
   Pyridoxal phosphate + H2O → Pyridoxal + Phosphate  (cytosol)